B_fragilis_enterotoxigenic (behzadk/ParaGEM): Folate Metabolism
Organism: an organism or community that the file does not name
12 reactions and 10 genes.
The model file names no subsystems; reactions are grouped by the subsystem or pathway that their identifiers have in BiGG, VMH, KEGG or MetaCyc, so a group may be only a fragment of its pathway.

1. Alkaline phosphatase  Dihydroneopterin, EC 3.1.3.1
   2-Amino-4-hydroxy-6-(erythro-1,2,3-trihydroxypropyl)dihydropteridine triphosphate + 3 H2O => Dihydroneopterin + 2 H+ + 3 Phosphate  (cytosol)
   Genes: ATCC43860_01738

2. Formimidoyltransferase cyclodeaminase reversible, EC 4.3.1.4
   2 H+ + 5forthf c => 5,10-Methenyltetrahydrofolate + Ammonium  (cytosol)

3. Methenyltetrahydrofolate cyclohydrolase, EC 3.5.4.9
   H2O + 5,10-Methenyltetrahydrofolate <=> 10-Formyltetrahydrofolate + H+  (cytosol)
   Genes: ATCC43860_01536 or ATCC43860_02779 or ATCC43860_03004

4. Methylenetetrahydrofolate dehydrogenase (NADP), EC 1.5.1.5
   5,10-Methylenetetrahydrofolate + NADP+ <=> 5,10-Methenyltetrahydrofolate + NADPH  (cytosol)
   Genes: ATCC43860_01536

5. Tetrahydrofolate aminomethyltransferase, EC 2.1.2.10
   H2O + 5,10-Methenyltetrahydrofolate => 5-Formyltetrahydrofolate + H+  (cytosol)
   Genes: ATCC43860_02776

6. 5 formethyltetrahydrofolate cyclo ligase, EC 6.3.3.2
   5-Formyltetrahydrofolate + ATP => ADP + 5,10-Methenyltetrahydrofolate + Phosphate  (cytosol)
   Genes: ATCC43860_03564

7. 5-Formyltetrahydrofolate, EC 2.1.2.5
   5-Formyltetrahydrofolate + L-Glutamate + H+ => 5,6,7,8-Tetrahydrofolate + N-Formyl-L-glutamate  (cytosol)
   Genes: ATCC43860_03002

8. Formate-tetrahydrofolate ligase, EC 6.3.4.3
   ATP + Formate + 5,6,7,8-Tetrahydrofolate => 10-Formyltetrahydrofolate + ADP + Phosphate  (cytosol)
   Genes: ATCC43860_01536 or ATCC43860_02779

9. Formimidoyltransferase cyclodeaminase, EC 4.3.1.4
   L-Glutamate + 5forthf c <=> H+ + 5,6,7,8-Tetrahydrofolate + N-Formimidoyl-L-glutamate  (cytosol)
   Genes: ATCC43860_03002

10. Glycine Cleavage System, EC 2.1.2.10
   Glycine + NAD+ + 5,6,7,8-Tetrahydrofolate => CO2 + 5,10-Methylenetetrahydrofolate + NADH + Ammonium  (cytosol)
   Genes: ATCC43860_00505

11. 5 10 methylenetetrahydrofolatereductase  NADPH, EC 1.5.1.20
   2 H+ + 5,10-Methylenetetrahydrofolate + NADPH => 5-Methyltetrahydrofolate + NADP+  (cytosol)
   Genes: ATCC43860_02207 or ATCC43860_02602

12. Glycolaldehyde dehydrogenase, EC 1.2.1.21
   Glycolaldehyde + H2O + NAD+ => Glycolate + 2 H+ + NADH  (cytosol)